Organism: Homo sapiens
Category: Metabolic

## Summary
A triglyceride (TG, triacylglycerol, TAG, or triacylglyceride) is an ester derived from glycerol and three fatty acids. Triglycerides are the main constituents of body fat in humans and other animals, as well as vegetable fat. They are also present in the blood to enable the bidirectional transference of adipose fat and blood glucose from the liver, and are a major component of human skin oils. (Wikipedia) De novo biosynthesis of triglycerides is also known as the phosphatidic acid pathway, and it is mainly associated with the liver and adipose tissue. All membrane-localized enzymes are coloured dark green in the image. First, dihydroxyacetone phosphate (or glycerone phosphate) from glycolysis is used by the cytosolic enzyme glycerol-3-phosphate dehydrogenase [NAD(+)] to synthesize sn-glycerol 3-phosphate. Second, the mitochondrial outer membrane enzyme glycerol-3-phosphate acyltransferase esterifies an acyl-group to the sn-1 position of sn-glycerol 3-phosphate to form 1-acyl-sn-glycerol 3-phosphate (lysophosphatidic acid or LPA). The next three steps are localized to the endoplasmic reticulum membrane. The enzyme 1-acyl-sn-glycerol-3-phosphate acyltransferase converts LPA into phosphatidic acid (1,2-diacyl-sn-glycerol 3-phosphate) by esterifying an acyl-group to the sn-2 position of the glycerol backbone. Next, magnesium-dependent phosphatidate phosphatase catalyzes the conversion of phosphatidic acid into diacylglycerol. Last, the enzyme diacylglycerol O-acyltransferase synthesizes triacylglycerol from diacylglycerol and a fatty acyl-CoA.

## Reactions and transport
1. NADH + Dihydroxyacetone phosphate + Hydrogen Ion => NAD + Glycerol 3-phosphate; catalyst: Glycerol-3-phosphate dehydrogenase [NAD(+)], cytoplasmic (GPD1)
2. Dihomo-gamma-Linolenoyl-CoA + Glycerol 3-phosphate => Coenzyme A + LPA(20:3(8Z,11Z,14Z)/0:0); catalyst: Glycerol-3-phosphate acyltransferase 1, mitochondrial (GPAM)
3. Stearoyl-CoA + LPA(20:3(8Z,11Z,14Z)/0:0) => Coenzyme A + PA(20:3(8Z,11Z,14Z)/18:0); catalyst: 1-acyl-sn-glycerol-3-phosphate acyltransferase alpha (AGPAT1)
4. Water + PA(20:3(8Z,11Z,14Z)/18:0) => DG(20:3(8Z,11Z,14Z)/18:0/0:0) + Phosphate; catalyst: Phosphatidate phosphatase LPIN1 (LPIN1)
5. Osbondoyl-CoA + DG(20:3(8Z,11Z,14Z)/18:0/0:0) => Coenzyme A + TG(20:3(8Z,11Z,14Z)/18:0/22:5(4Z,7Z,10Z,13Z,16Z)); catalyst: Diacylglycerol O-acyltransferase 1 (DGAT1)

## Linked pathways
Glycolysis via Dihydroxyacetone phosphate

## Proteins
Glycerol-3-phosphate acyltransferase 1, mitochondrial (GPAM, Q9HCL2); Glycerol-3-phosphate dehydrogenase [NAD(+)], cytoplasmic (GPD1, P21695); 1-acyl-sn-glycerol-3-phosphate acyltransferase alpha (AGPAT1, Q99943); Diacylglycerol O-acyltransferase 1 (DGAT1, O75907); Phosphatidate phosphatase LPIN1 (LPIN1, Q14693)

## Metabolites
Coenzyme A; DG(20:3(8Z,11Z,14Z)/18:0/0:0); Dihomo-gamma-Linolenoyl-CoA; Dihydroxyacetone phosphate; Glycerol 3-phosphate; Hydrogen Ion; LPA(20:3(8Z,11Z,14Z)/0:0); NAD; NADH; Osbondoyl-CoA; PA(20:3(8Z,11Z,14Z)/18:0); Phosphate; Stearoyl-CoA; TG(20:3(8Z,11Z,14Z)/18:0/22:5(4Z,7Z,10Z,13Z,16Z)); Water

## References
PMID 18238778, PMID 21873652, PMID 16214399, PMID 8944226, PMID 24549054, PMID 7772607, PMID 14702039, PMID 17974005

Pathway: De Novo Triacylglycerol Biosynthesis TG(20:3(8Z,11Z,14Z)/18:0/22:5(4Z,7Z,10Z,13Z,16Z)) (SMP0035007, PW035909)